One subsystem of EMBL GEMs Thiobacillus denitrificans DSM 12475, a genome-scale metabolic model of Thiobacillus denitrificans DSM 12475: 6 reactions and 3 genes.
The model file names no subsystems; reactions are grouped by the subsystem or pathway that their identifiers have in BiGG, VMH, KEGG or MetaCyc, so a group may be only a fragment of its pathway.

1. Lysine oxygenase, EC 1.13.12.2
   L-Lysine + O2 => CO2 + H+ + H2O + 5-Aminopentanamide  (cytosol)

2. APENTAMAH, EC 3.5.1.30
   H2O + 5-Aminopentanamide => 5-Aminopentanoate + Ammonia  (cytosol)

3. 5-aminopentanoate:2-oxoglutarate aminotransferase, EC 2.6.1.48
   2-Oxoglutarate + 5-Aminopentanoate <=> L-Glutamate + 5-Oxopentanoate  (cytosol)

4. Glutarate-semialdehyde:NAD+ oxidoreductase, EC 1.2.1.20
   H2O + NAD+ + 5-Oxopentanoate => 2 H+ + NADH + Glutarate  (cytosol)
   Genes: WP_018078929.1 or WP_026177262.1

5. Glutaryl-CoA synthetase, EC 6.2.1.6
   ATP + CoA + Glutarate => ADP + Phosphate + Glutaryl-CoA  (cytosol)
   Genes: WP_018077524.1

6. Glutaryl-CoA dehydrogenase (citosol), EC 1.3.99.7
   FAD + H+ + Glutaryl-CoA => Crotonoyl-CoA + CO2 + FADH2  (cytosol)

Subsystem: Lysine metabolism